One subsystem of blankName (saracardoso/Metabolic_Models), a genome-scale metabolic model of Homo sapiens: 4034 reactions and 586 genes (part 2 of 21).

163. MAR08670
   2 chloride [extracellular] + formate [cytosol] → 2 chloride [cytosol] + formate [extracellular]
   Genes: SLC26A6 Closed in the default model.

164. MAR04944
   formate [cytosol] → formate [mitochondria]
   Genes: SLC19A1
   Evidence: PMID 11300510, 16171773, 18288723, 3768436, 911815 Closed in the default model.

165. MAR08871
   formate [cytosol] ⇌ formate [nucleus]

166. MAR04942
   formate [cytosol] ⇌ formate [endoplasmic reticulum]
   Genes: SLC19A1
   Evidence: PMID 11300510, 16171773, 18288723, 3768436, 911815

167. MAR06051
   butyrate [cytosol] + retinoate [extracellular] ⇌ butyrate [extracellular] + retinoate [cytosol]
   Genes: SLC16A8 or SLC16A6 or SLC16A7 or SLC16A3 or SLC16A1 or SLC16A4 or SLC16A5
   Evidence: PMID 12739169

168. MAR06048
   butyrate [extracellular] + L-lactate [cytosol] ⇌ butyrate [cytosol] + L-lactate [extracellular]
   Genes: SLC16A8 or SLC16A6 or SLC16A7 or SLC16A3 or SLC16A1 or SLC16A4 or SLC16A5
   Evidence: PMID 12739169

169. MAR06043
   butyrate [cytosol] + propanoate [extracellular] → butyrate [extracellular] + propanoate [cytosol]
   Genes: SLC16A8 or SLC16A6 or SLC16A7 or SLC16A3 or SLC16A1 or SLC16A4 or SLC16A5
   Evidence: PMID 12739169 Closed in the default model.

170. MAR06052
   (R)-3-hydroxybutanoate [cytosol] + butyrate [extracellular] → (R)-3-hydroxybutanoate [extracellular] + butyrate [cytosol]
   Genes: SLC16A8 or SLC16A6 or SLC16A7 or SLC16A3 or SLC16A1 or SLC16A4 or SLC16A5
   Evidence: PMID 12739169 Closed in the default model.

171. Butyrate Mitochondrial Transport via Proton Symport, Reversible
   butyrate [cytosol] + H+ [cytosol] ⇌ H+ [mitochondria] + butyrate [mitochondria]
   Genes: SLC16A1

172. Butyrate Transport via Proton Symport, Reversible
   butyrate [extracellular] + H+ [extracellular] ⇌ butyrate [cytosol] + H+ [cytosol]
   Genes: SLC16A1
   Evidence: PMID 10510291, 11827462, 12739169, 7835905, 8476015, 9508842, 9649795, 9824713

173. Butyrate Transport by Smct1
   butyrate [extracellular] + Na+ [extracellular] → butyrate [cytosol] + Na+ [cytosol]
   Genes: SLC5A8 Closed in the default model.

174. MAR06017
   propanoate [cytosol] + pyruvate [extracellular] → propanoate [extracellular] + pyruvate [cytosol]
   Genes: SLC16A8 or SLC16A6 or SLC16A7 or SLC16A3 or SLC16A1 or SLC16A4 or SLC16A5
   Evidence: PMID 12739169 Closed in the default model.

175. MAR06010
   2-hydroxybutyrate [cytosol] + propanoate [extracellular] → 2-hydroxybutyrate [extracellular] + propanoate [cytosol]
   Genes: SLC16A8 or SLC16A6 or SLC16A7 or SLC16A3 or SLC16A1 or SLC16A4 or SLC16A5
   Evidence: PMID 12739169 Closed in the default model.

176. MAR06044
   propanoate [cytosol] + retinoate [extracellular] → propanoate [extracellular] + retinoate [cytosol]
   Genes: SLC16A8 or SLC16A6 or SLC16A7 or SLC16A3 or SLC16A1 or SLC16A4 or SLC16A5
   Evidence: PMID 12739169 Closed in the default model.

177. MAR06042
   L-lactate [cytosol] + propanoate [extracellular] → L-lactate [extracellular] + propanoate [cytosol]
   Genes: SLC16A8 or SLC16A6 or SLC16A7 or SLC16A3 or SLC16A1 or SLC16A4 or SLC16A5
   Evidence: PMID 12739169 Closed in the default model.

178. MAR05998
   H+ [extracellular] + L-lactate [extracellular] → H+ [cytosol] + L-lactate [cytosol]
   Genes: SLC16A8 or SLC16A6 or SLC16A7 or SLC16A3 or SLC16A1 or SLC16A4 or SLC16A5
   Evidence: PMID 12739169, 18305372 Closed in the default model.

179. MAR06018
   L-lactate [cytosol] + pyruvate [extracellular] → L-lactate [extracellular] + pyruvate [cytosol]
   Genes: SLC16A8 or SLC16A6 or SLC16A7 or SLC16A3 or SLC16A1 or SLC16A4 or SLC16A5
   Evidence: PMID 12739169 Closed in the default model.

180. MAR06011
   2-hydroxybutyrate [cytosol] + L-lactate [extracellular] → 2-hydroxybutyrate [extracellular] + L-lactate [cytosol]
   Genes: SLC16A8 or SLC16A6 or SLC16A7 or SLC16A3 or SLC16A1 or SLC16A4 or SLC16A5
   Evidence: PMID 12739169 Closed in the default model.

181. MAR06049
   L-lactate [cytosol] + retinoate [extracellular] → L-lactate [extracellular] + retinoate [cytosol]
   Genes: SLC16A8 or SLC16A6 or SLC16A7 or SLC16A3 or SLC16A1 or SLC16A4 or SLC16A5
   Evidence: PMID 12739169 Closed in the default model.

182. MAR06026
   AKG [cytosol] + L-lactate [extracellular] → AKG [extracellular] + L-lactate [cytosol]
   Genes: SLC16A8 or SLC16A6 or SLC16A7 or SLC16A3 or SLC16A1 or SLC16A4 or SLC16A5
   Evidence: PMID 12739169 Closed in the default model.

183. Transport of Kynurenic Acid
   AKG [cytosol] + 4-hydroxy-2-quinolinecarboxylic acid [extracellular] ⇌ 4-hydroxy-2-quinolinecarboxylic acid [cytosol] + AKG [extracellular]
   Genes: SLC22A8 or SLC22A6

184. Transport of 2-Oxoadipate by Alpha-Ketoglutarate Antiport, EC 3.1.1.4
   2-oxoadipate [cytosol] + AKG [extracellular] → AKG [cytosol] + 2-oxoadipate [extracellular] Closed in the default model.

185. MAR06028
   AKG [cytosol] + retinoate [extracellular] → AKG [extracellular] + retinoate [cytosol]
   Genes: SLC16A8 or SLC16A6 or SLC16A7 or SLC16A3 or SLC16A1 or SLC16A4 or SLC16A5
   Evidence: PMID 12739169 Closed in the default model.

186. Transport of Homovanillate by Oat3
   AKG [extracellular] + homovanillate [cytosol] ⇌ AKG [cytosol] + homovanillate [extracellular]
   Genes: SLC22A8
   Evidence: PMID 11967025, 12679720, 21865262

187. MAR09623
   AKG [cytosol] + dehydroepiandrosterone sulfate [extracellular] → AKG [extracellular] + dehydroepiandrosterone sulfate [cytosol]
   Genes: SLC22A7 or SLC22A11 Closed in the default model.

188. Transport of 3-Hydroxy-Glutarate, Extracellular, Antiport
   AKG [extracellular] + 3-Hydroxy-Glutarate [cytosol] ⇌ AKG [cytosol] + 3-Hydroxy-Glutarate [extracellular]
   Genes: SLC22A8

189. MAR09624
   AKG [cytosol] + estrone 3-sulfate [extracellular] → AKG [extracellular] + estrone 3-sulfate [cytosol]
   Genes: SLC22A7 or SLC22A11 Closed in the default model.

190. Transport of 2-Hydroxy-Glutarate, Extracellular, Antiport
   AKG [extracellular] + 2-Hydroxy-Glutarate [cytosol] → AKG [cytosol] + 2-Hydroxy-Glutarate [extracellular]
   Genes: SLC22A8 Closed in the default model.

191. MAR08022
   AKG [cytosol] + L-2-aminoadipate [mitochondria] → AKG [mitochondria] + L-2-aminoadipate [cytosol]
   Genes: SLC25A21 Closed in the default model.

192. MAR04852
   AKG [cytosol] + malate [mitochondria] ⇌ AKG [mitochondria] + malate [cytosol]
   Genes: SLC25A11
   Evidence: PMID 14598172, 17173541, 18406340, 10585886, 4424886, 4441366, 5099217, 8329439

193. MAR06286
   AKG [mitochondria] + citrate [cytosol] + H+ [cytosol] → AKG [cytosol] + citrate [mitochondria] + H+ [mitochondria]
   Genes: SLC25A1
   Evidence: PMID 14598172 Closed in the default model.

194. MAR04851
   AKG [cytosol] + succinate [mitochondria] → AKG [mitochondria] + succinate [cytosol]
   Genes: SLC25A10
   Evidence: PMID 14598172, 17173541, 18406340, 10585886, 4424886, 4441366, 5099217, 8329439 Closed in the default model.

195. MAR06289
   AKG [mitochondria] + H+ [cytosol] + isocitrate [cytosol] → AKG [cytosol] + H+ [mitochondria] + isocitrate [mitochondria]
   Genes: SLC25A1
   Evidence: PMID 14598172 Closed in the default model.

196. MAR06330
   AKG [cytosol] + Pi [mitochondria] → AKG [mitochondria] + Pi [cytosol]
   Genes: SLC25A10
   Evidence: PMID 14598172, 10585886, 4424886, 4441366, 5099217, 8329439 Closed in the default model.

197. MAR06293
   AKG [mitochondria] + cis-aconitate [cytosol] + H+ [cytosol] → AKG [cytosol] + cis-aconitate [mitochondria] + H+ [mitochondria]
   Genes: SLC25A1
   Evidence: PMID 14598172 Closed in the default model.

198. MAR00713
   AKG [cytosol] + isocitrate [peroxisome] → AKG [peroxisome] + isocitrate [cytosol]
   Genes: HIF1A
   Evidence: PMID 16919238, 14598172, 18406340, 8132483, 16919238, 17173541

199. MAR06290
   H+ [cytosol] + isocitrate [cytosol] + succinate [mitochondria] → H+ [mitochondria] + isocitrate [mitochondria] + succinate [cytosol]
   Genes: SLC25A1
   Evidence: PMID 14598172 Closed in the default model.

200. MAR04972
   citrate [cytosol] + isocitrate [mitochondria] → citrate [mitochondria] + isocitrate [cytosol]
   Genes: SLC25A1
   Evidence: PMID 14598172 Closed in the default model.

201. MAR04964
   citrate [mitochondria] + H+ [mitochondria] + malate [cytosol] → citrate [cytosol] + H+ [cytosol] + malate [mitochondria]
   Genes: SLC25A1
   Evidence: PMID 14598172, 18406340, 8132483, 16919238, 17173541 Closed in the default model.

202. MAR06287
   citrate [cytosol] + H+ [cytosol] + succinate [mitochondria] → citrate [mitochondria] + H+ [mitochondria] + succinate [cytosol]
   Genes: SLC25A1
   Evidence: PMID 14598172 Closed in the default model.

203. MAR04971
   citrate [mitochondria] + PEP [cytosol] → citrate [cytosol] + PEP [mitochondria]
   Genes: SLC25A1
   Evidence: PMID 14598172 Closed in the default model.

204. MAR06288
   citrate [cytosol] + H+ [cytosol] + oxalate [mitochondria] → citrate [mitochondria] + H+ [mitochondria] + oxalate [cytosol]
   Genes: SLC25A1
   Evidence: PMID 14598172 Closed in the default model.

205. MAR04957
   citrate [mitochondria] → citrate [cytosol] Closed in the default model.

206. Citrate Transport, Mitochondrial, EC 4.2.1.56
   citrate [cytosol] + malate [mitochondria] → citrate [mitochondria] + malate [cytosol]
   Genes: SLC25A1
   Evidence: PMID 14598172 Closed in the default model.

207. MAR06276
   cis-aconitate [cytosol] + citrate [mitochondria] → cis-aconitate [mitochondria] + citrate [cytosol]
   Genes: SLC25A1
   Evidence: PMID 14598172 Closed in the default model.

208. MAR06298
   cis-aconitate [mitochondria] + PEP [cytosol] → cis-aconitate [cytosol] + PEP [mitochondria]
   Genes: SLC25A1
   Evidence: PMID 14598172 Closed in the default model.

209. MAR06277
   cis-aconitate [cytosol] + isocitrate [mitochondria] → cis-aconitate [mitochondria] + isocitrate [cytosol]
   Genes: SLC25A1
   Evidence: PMID 14598172 Closed in the default model.

210. Mitochondrial Carrier (Mc) Tcdb:2.A.29.7.2
   AKG [cytosol] + cis-aconitate [mitochondria] → AKG [mitochondria] + cis-aconitate [cytosol]
   Genes: SLC25A1
   Evidence: PMID 14598172, 16919238, 17173541, 18406340, 8132483 Closed in the default model.

211. Mitochondrial Carrier (Mc) Tcdb:2.A.29.7.2
   AKG [cytosol] + isocitrate [mitochondria] ⇌ AKG [mitochondria] + isocitrate [cytosol]
   Genes: SLC25A1
   Evidence: PMID 14598172, 16919238, 17173541, 18406340, 8132483

212. MAR06291
   H+ [cytosol] + isocitrate [cytosol] + malate [mitochondria] → H+ [mitochondria] + isocitrate [mitochondria] + malate [cytosol]
   Genes: SLC25A1
   Evidence: PMID 14598172 Closed in the default model.

213. MAR06297
   isocitrate [mitochondria] + PEP [cytosol] → isocitrate [cytosol] + PEP [mitochondria]
   Genes: SLC25A1
   Evidence: PMID 14598172 Closed in the default model.

214. MAR06292
   H+ [cytosol] + isocitrate [cytosol] + oxalate [mitochondria] → H+ [mitochondria] + isocitrate [mitochondria] + oxalate [cytosol]
   Genes: SLC25A1
   Evidence: PMID 14598172 Closed in the default model.

215. Mitochondrial Carrier (Mc) Tcdb:2.A.29.7.2
   isocitrate [mitochondria] + malate [cytosol] → isocitrate [cytosol] + malate [mitochondria]
   Genes: SLC25A1
   Evidence: PMID 14598172, 16919238, 17173541, 18406340, 8132483 Closed in the default model.

216. MAR06986
   isocitrate [cytosol] ⇌ isocitrate [peroxisome]

217. Mitochondrial Carrier (Mc) Tcdb:2.A.29.7.2
   isocitrate [mitochondria] + succinate [cytosol] ⇌ isocitrate [cytosol] + succinate [mitochondria]
   Genes: SLC25A1
   Evidence: PMID 14598172, 16919238, 17173541, 18406340, 8132483

218. Transport of Isocitrate
   isocitrate [extracellular] ⇌ isocitrate [cytosol]

219. MAR04854
   fumarate [cytosol] + succinate [mitochondria] → fumarate [mitochondria] + succinate [cytosol]
   Genes: SLC25A10
   Evidence: PMID 14598172, 17173541, 18406340, 10585886, 4424886, 4441366, 5099217, 8329439 Closed in the default model.

220. MAR04855
   fumarate [cytosol] + malate [mitochondria] ⇌ fumarate [mitochondria] + malate [cytosol]
   Genes: SLC25A11
   Evidence: PMID 14598172, 17173541, 18406340, 10585886, 4424886, 4441366, 5099217, 8329439

221. MAR04865
   malate [cytosol] + Pi [mitochondria] → malate [mitochondria] + Pi [cytosol]
   Genes: SLC25A10
   Evidence: PMID 14598172, 10585886, 4424886, 4441366, 5099217, 8329439 Closed in the default model.

222. MAR03949
   malate [mitochondria] + OAA [cytosol] → malate [cytosol] + OAA [mitochondria] Closed in the default model.

223. MAR04867
   malate [cytosol] + sulfate [mitochondria] → malate [mitochondria] + sulfate [cytosol]
   Genes: SLC25A10
   Evidence: PMID 14598172, 10585886, 4424886, 4441366, 5099217, 8329439 Closed in the default model.

224. MAR06295
   cis-aconitate [cytosol] + H+ [cytosol] + malate [mitochondria] → cis-aconitate [mitochondria] + H+ [mitochondria] + malate [cytosol]
   Genes: SLC25A1
   Evidence: PMID 14598172 Closed in the default model.

225. Mitochondrial Carrier (Mc) Tcdb:2.A.29.7.2
   cis-aconitate [mitochondria] + succinate [cytosol] → cis-aconitate [cytosol] + succinate [mitochondria]
   Genes: SLC25A1
   Evidence: PMID 14598172, 16919238, 17173541, 18406340, 8132483 Closed in the default model.

226. MAR06294
   cis-aconitate [cytosol] + H+ [cytosol] + succinate [mitochondria] → cis-aconitate [mitochondria] + H+ [mitochondria] + succinate [cytosol]
   Genes: SLC25A1
   Evidence: PMID 14598172 Closed in the default model.

227. Mitochondrial Carrier (Mc) Tcdb:2.A.29.7.2
   cis-aconitate [mitochondria] + malate [cytosol] → cis-aconitate [cytosol] + malate [mitochondria]
   Genes: SLC25A1
   Evidence: PMID 14598172, 16919238, 17173541, 18406340, 8132483 Closed in the default model.

228. MAR06296
   cis-aconitate [cytosol] + H+ [cytosol] + oxalate [mitochondria] → cis-aconitate [mitochondria] + H+ [mitochondria] + oxalate [cytosol]
   Genes: SLC25A1
   Evidence: PMID 14598172 Closed in the default model.

229. Mitochondrial Carrier (Mc) Tcdb:2.A.29.7.2
   cis-aconitate [mitochondria] + oxalate [cytosol] → cis-aconitate [cytosol] + oxalate [mitochondria]
   Genes: SLC25A1
   Evidence: PMID 14598172, 16919238, 17173541, 18406340, 8132483 Closed in the default model.

230. Transport of Cis-Aconitate, Extracellular
   cis-aconitate [cytosol] + 3 Na+ [cytosol] → 3 Na+ [extracellular] + cis-aconitate [extracellular] Closed in the default model.

231. MAR06531
   2 chloride [extracellular] + oxalate [cytosol] → 2 chloride [cytosol] + oxalate [extracellular]
   Genes: SLC26A6

232. MAR07902
   2 HCO3- [cytosol] + oxalate [extracellular] → 2 HCO3- [extracellular] + oxalate [cytosol]
   Genes: SLC26A3 or SLC26A1 or SLC26A2 Closed in the default model.

233. MAR06143
   20-hydroxy-arachidonate [cytosol] + HCO3- [extracellular] + S-glutathionyl-2-4-dinitrobenzene [extracellular] → 20-hydroxy-arachidonate [extracellular] + HCO3- [cytosol] + S-glutathionyl-2-4-dinitrobenzene [cytosol]
   Genes: SLCO1B1
   Evidence: PMID 14579113, 11076396 Closed in the default model.

234. MAR01878
   HCO3- [cytosol] + taurocholate [extracellular] → HCO3- [extracellular] + taurocholate [cytosol]
   Genes: SLCO1A2 or SLCO4A1 or SLCO1B3 or SLCO1B1 Closed in the default model.

235. MAR06144
   20-hydroxy-arachidonate [cytosol] + HCO3- [extracellular] + S-glutathionyl-ethacrynic acid [extracellular] → 20-hydroxy-arachidonate [extracellular] + HCO3- [cytosol] + S-glutathionyl-ethacrynic acid [cytosol]
   Genes: SLCO1B1
   Evidence: PMID 14579113, 11076396 Closed in the default model.

236. MAR01898
   glutathionyl-leukotriene C4 [cytosol] + HCO3- [cytosol] + noradrenaline [extracellular] → glutathionyl-leukotriene C4 [extracellular] + HCO3- [extracellular] + noradrenaline [cytosol]
   Genes: SLC7A9 or SLCO1A2 or SLCO1B3
   Evidence: PMID 14579113 Closed in the default model.

237. MAR06154
   glutathionyl-leukotriene C4 [cytosol] + HCO3- [cytosol] + leukotriene E4 [extracellular] ⇌ glutathionyl-leukotriene C4 [extracellular] + HCO3- [extracellular] + leukotriene E4 [cytosol]
   Genes: SLCO1B1
   Evidence: PMID 14579113, 11076396

238. MAR06219
   GSH [cytosol] + HCO3- [cytosol] + LTD4 [extracellular] ⇌ GSH [extracellular] + HCO3- [extracellular] + LTD4 [cytosol]
   Genes: SLCO2A1
   Evidence: PMID 11076394, 11076396, 14579113

239. MAR06221
   GSH [cytosol] + HCO3- [cytosol] + leukotriene A4 [extracellular] ⇌ GSH [extracellular] + HCO3- [extracellular] + leukotriene A4 [cytosol]
   Genes: SLCO2A1
   Evidence: PMID 11076394, 11076396, 14579113

240. MAR06222
   GSH [cytosol] + HCO3- [cytosol] + leukotriene B4 [extracellular] ⇌ GSH [extracellular] + HCO3- [extracellular] + leukotriene B4 [cytosol]
   Genes: SLCO2A1
   Evidence: PMID 11076394, 11076396, 14579113

241. MAR06223
   GSH [cytosol] + HCO3- [cytosol] + leukotriene F4 [extracellular] ⇌ GSH [extracellular] + HCO3- [extracellular] + leukotriene F4 [cytosol]
   Genes: SLCO2A1
   Evidence: PMID 11076394, 11076396, 14579113

242. MAR06224
   GSH [cytosol] + HCO3- [cytosol] + prostaglandin A1 [extracellular] ⇌ GSH [extracellular] + HCO3- [extracellular] + prostaglandin A1 [cytosol]
   Genes: SLCO2A1
   Evidence: PMID 11076394, 11076396, 14579113

243. MAR06225
   GSH [cytosol] + HCO3- [cytosol] + prostaglandin A2 [extracellular] ⇌ GSH [extracellular] + HCO3- [extracellular] + prostaglandin A2 [cytosol]
   Genes: SLCO2A1
   Evidence: PMID 11076394, 11076396, 14579113

244. MAR06226
   GSH [cytosol] + HCO3- [cytosol] + prostaglandin B1 [extracellular] ⇌ GSH [extracellular] + HCO3- [extracellular] + prostaglandin B1 [cytosol]
   Genes: SLCO2A1
   Evidence: PMID 11076394, 11076396, 14579113

245. MAR06227
   GSH [cytosol] + HCO3- [cytosol] + prostaglandin B2 [extracellular] ⇌ GSH [extracellular] + HCO3- [extracellular] + prostaglandin B2 [cytosol]
   Genes: SLCO2A1
   Evidence: PMID 11076394, 11076396, 14579113

246. MAR06228
   GSH [cytosol] + HCO3- [cytosol] + prostaglandin C1 [extracellular] ⇌ GSH [extracellular] + HCO3- [extracellular] + prostaglandin C1 [cytosol]
   Genes: SLCO2A1
   Evidence: PMID 11076394, 11076396, 14579113

247. MAR06229
   GSH [cytosol] + HCO3- [cytosol] + prostaglandin C2 [extracellular] ⇌ GSH [extracellular] + HCO3- [extracellular] + prostaglandin C2 [cytosol]
   Genes: SLCO2A1
   Evidence: PMID 11076394, 11076396, 14579113

248. MAR06230
   GSH [cytosol] + HCO3- [cytosol] + prostaglandin D1 [extracellular] ⇌ GSH [extracellular] + HCO3- [extracellular] + prostaglandin D1 [cytosol]
   Genes: SLCO2A1
   Evidence: PMID 11076394, 11076396, 14579113

249. MAR06231
   GSH [cytosol] + HCO3- [cytosol] + prostaglandin D2 [extracellular] ⇌ GSH [extracellular] + HCO3- [extracellular] + prostaglandin D2 [cytosol]
   Genes: SLCO2A1
   Evidence: PMID 11076394, 11076396, 14579113

250. MAR06232
   GSH [cytosol] + HCO3- [cytosol] + prostaglandin D3 [extracellular] ⇌ GSH [extracellular] + HCO3- [extracellular] + prostaglandin D3 [cytosol]
   Genes: SLCO2A1
   Evidence: PMID 11076394, 11076396, 14579113

251. MAR06233
   GSH [cytosol] + HCO3- [cytosol] + prostaglandin E1 [extracellular] ⇌ GSH [extracellular] + HCO3- [extracellular] + prostaglandin E1 [cytosol]
   Genes: SLCO2A1
   Evidence: PMID 11076394, 11076396, 14579113

252. MAR06234
   GSH [cytosol] + HCO3- [cytosol] + prostaglandin E3 [extracellular] ⇌ GSH [extracellular] + HCO3- [extracellular] + prostaglandin E3 [cytosol]
   Genes: SLCO2A1
   Evidence: PMID 11076394, 11076396, 14579113

253. MAR06235
   GSH [cytosol] + HCO3- [cytosol] + prostaglandin F1alpha [extracellular] ⇌ GSH [extracellular] + HCO3- [extracellular] + prostaglandin F1alpha [cytosol]
   Genes: SLCO2A1
   Evidence: PMID 11076394, 11076396, 14579113

254. MAR06236
   GSH [cytosol] + HCO3- [cytosol] + prostaglandin F2alpha [extracellular] ⇌ GSH [extracellular] + HCO3- [extracellular] + prostaglandin F2alpha [cytosol]
   Genes: SLCO2A1
   Evidence: PMID 11076394, 11076396, 14579113

255. MAR06237
   GSH [cytosol] + HCO3- [cytosol] + prostaglandin F2beta [extracellular] ⇌ GSH [extracellular] + HCO3- [extracellular] + prostaglandin F2beta [cytosol]
   Genes: SLCO2A1
   Evidence: PMID 11076394, 11076396, 14579113

256. MAR06238
   GSH [cytosol] + HCO3- [cytosol] + prostaglandin G2 [extracellular] ⇌ GSH [extracellular] + HCO3- [extracellular] + prostaglandin G2 [cytosol]
   Genes: SLCO2A1
   Evidence: PMID 11076394, 11076396, 14579113

257. MAR06239
   GSH [cytosol] + HCO3- [cytosol] + prostaglandin H2 [extracellular] ⇌ GSH [extracellular] + HCO3- [extracellular] + prostaglandin H2 [cytosol]
   Genes: SLCO2A1
   Evidence: PMID 11076394, 11076396, 14579113

258. MAR06240
   GSH [cytosol] + HCO3- [cytosol] + prostaglandin I2 [extracellular] ⇌ GSH [extracellular] + HCO3- [extracellular] + prostaglandin I2 [cytosol]
   Genes: SLCO2A1
   Evidence: PMID 11076394, 11076396, 14579113

259. Resistance-Nodulation-Cell Division (Rnd) Tcdb:2.A.60.1.2
   GSH [cytosol] + HCO3- [cytosol] + 10-HETE [extracellular] ⇌ 10-HETE [cytosol] + GSH [extracellular] + HCO3- [extracellular]
   Genes: SLCO2A1
   Evidence: PMID 11076394, 11076396, 14579113

260. Transport of W-Hydroxyl Arachidonic Acid, Active Transport
   10-HETE [cytosol] + ATP [cytosol] + H2O [cytosol] → ADP [cytosol] + H+ [cytosol] + Pi [cytosol] + 10-HETE [extracellular]
   Evidence: PMID 24653705, 9831619, 5555776, 23104810 Closed in the default model.

261. Resistance-Nodulation-Cell Division (Rnd) Tcdb:2.A.60.1.5
   glutathionyl-leukotriene C4 [cytosol] + HCO3- [cytosol] + 10-HETE [extracellular] → 10-HETE [cytosol] + glutathionyl-leukotriene C4 [extracellular] + HCO3- [extracellular]
   Genes: SLCO1B1
   Evidence: PMID 11076396, 14579113 Closed in the default model.

262. Transport of W-Hydroxyl Arachidonic Acid, Diffusion
   10-HETE [cytosol] ⇌ 10-HETE [extracellular]

263. Resistance-Nodulation-Cell Division (Rnd) Tcdb:2.A.60.1.5
   HCO3- [cytosol] + S-glutathionyl-2-4-dinitrobenzene [cytosol] + 10-HETE [extracellular] → 10-HETE [cytosol] + HCO3- [extracellular] + S-glutathionyl-2-4-dinitrobenzene [extracellular]
   Genes: SLCO1B1
   Evidence: PMID 11076396, 14579113 Closed in the default model.

264. Transport of Phosphoenolpyruvate, EC 1.5.1.2
   HCO3- [extracellular] + PEP [cytosol] ⇌ HCO3- [cytosol] + PEP [extracellular]

265. MAR01899
   HCO3- [cytosol] + noradrenaline [extracellular] + S-glutathionyl-2-4-dinitrobenzene [cytosol] → HCO3- [extracellular] + noradrenaline [cytosol] + S-glutathionyl-2-4-dinitrobenzene [extracellular]
   Genes: SLC7A9 or SLCO1A2 or SLCO1B3
   Evidence: PMID 14579113 Closed in the default model.

266. Transport of Deoxycholate, Antiport with Bicarbonate
   3alpha,12alpha-dihydroxy-5beta-cholanate [cytosol] + HCO3- [extracellular] ⇌ HCO3- [cytosol] + 3alpha,12alpha-dihydroxy-5beta-cholanate [extracellular]
   Evidence: PMID 9334206

267. MAR01900
   HCO3- [cytosol] + noradrenaline [extracellular] + S-glutathionyl-ethacrynic acid [cytosol] → HCO3- [extracellular] + noradrenaline [cytosol] + S-glutathionyl-ethacrynic acid [extracellular]
   Genes: SLC7A9 or SLCO1A2 or SLCO1B3
   Evidence: PMID 14579113 Closed in the default model.

268. Transport of Taurodeoxycholate, Antiport with Bicarbonate
   HCO3- [extracellular] + taurodeoxycholate [cytosol] ⇌ HCO3- [cytosol] + taurodeoxycholate [extracellular]
   Evidence: PMID 9334206

269. MAR01901
   glutathionyl-leukotriene C4 [cytosol] + HCO3- [cytosol] + serotonin [extracellular] → glutathionyl-leukotriene C4 [extracellular] + HCO3- [extracellular] + serotonin [cytosol]
   Genes: SLC7A9 or SLCO1A2 or SLCO1B3
   Evidence: PMID 14579113 Closed in the default model.

270. Transport of 5Beta-Cholestane-3Alpha, 7Alpha, 12Alpha, 24S, 25-Pentol, Atiport with Bicarbonate
   HCO3- [extracellular] + 5beta-cholestane-3alpha,7alpha,12alpha,24s,25-pentol [cytosol] → HCO3- [cytosol] + 5beta-cholestane-3alpha,7alpha,12alpha,24s,25-pentol [extracellular]
   Evidence: PMID 9334206 Closed in the default model.

271. MAR01902
   HCO3- [cytosol] + serotonin [extracellular] + S-glutathionyl-2-4-dinitrobenzene [cytosol] → HCO3- [extracellular] + serotonin [cytosol] + S-glutathionyl-2-4-dinitrobenzene [extracellular]
   Genes: SLC7A9 or SLCO1A2 or SLCO1B3
   Evidence: PMID 14579113 Closed in the default model.

272. Malonate Transport, Antiport with Bicarbonate
   HCO3- [extracellular] + malonate [cytosol] → HCO3- [cytosol] + malonate [extracellular]
   Evidence: PMID 3627105 Closed in the default model.

273. MAR01903
   HCO3- [cytosol] + serotonin [extracellular] + S-glutathionyl-ethacrynic acid [cytosol] → HCO3- [extracellular] + serotonin [cytosol] + S-glutathionyl-ethacrynic acid [extracellular]
   Genes: SLC7A9 or SLCO1A2 or SLCO1B3
   Evidence: PMID 14579113 Closed in the default model.

274. Chenodeoxycholic acid 3-sulfate transport via bicarbonate countertransport
   HCO3- [cytosol] + sulfochenodeoxycholate [extracellular] ⇌ HCO3- [extracellular] + sulfochenodeoxycholate [cytosol]
   Genes: SLCO1B3 or SLCO1B1
   Evidence: PMID 19131563

275. Ursodeoxycholic acid 3-sulfate transport via bicarbonate countertransport
   HCO3- [cytosol] + Ursodeoxycholic acid 3-sulfate [extracellular] ⇌ HCO3- [extracellular] + Ursodeoxycholic acid 3-sulfate [cytosol]
   Genes: SLCO1B3 or SLCO1B1
   Evidence: PMID 19131563

276. Ursodeoxycholic acid transport via bicarbonate countertransport
   HCO3- [cytosol] + ursodeoxycholate [extracellular] ⇌ HCO3- [extracellular] + ursodeoxycholate [cytosol]
   Genes: SLCO1B3 or SLCO1B1 or SLC51A or SLC51B
   Evidence: PMID 25210150, 26579438

277. Transport of Bile Acid, Ursodeoxycholate, Active Transport
   ATP [cytosol] + H2O [cytosol] + ursodeoxycholate [cytosol] → ADP [cytosol] + H+ [cytosol] + Pi [cytosol] + ursodeoxycholate [extracellular]
   Genes: ABCC2 or ABCB11 or ABCC3 or ABCC4
   Evidence: PMID 19498215 Closed in the default model.

278. MAR06063
   GSH [cytosol] + HCO3- [cytosol] + ursodeoxycholate [extracellular] → GSH [extracellular] + HCO3- [extracellular] + ursodeoxycholate [cytosol]
   Genes: SLCO1A2 and SLCO1B3
   Evidence: PMID 11076394, 11076396, 14579113 Closed in the default model.

279. MAR06077
   glutathionyl-leukotriene C4 [cytosol] + HCO3- [cytosol] + ursodeoxycholate [extracellular] → glutathionyl-leukotriene C4 [extracellular] + HCO3- [extracellular] + ursodeoxycholate [cytosol]
   Genes: SLCO1A2 and SLCO1B3
   Evidence: PMID 11076394, 11076396, 14579113 Closed in the default model.

280. MAR06078
   HCO3- [cytosol] + S-glutathionyl-2-4-dinitrobenzene [cytosol] + ursodeoxycholate [extracellular] → HCO3- [extracellular] + S-glutathionyl-2-4-dinitrobenzene [extracellular] + ursodeoxycholate [cytosol]
   Genes: SLCO1A2 and SLCO1B3
   Evidence: PMID 11076394, 11076396, 14579113 Closed in the default model.

281. MAR06079
   HCO3- [cytosol] + S-glutathionyl-ethacrynic acid [cytosol] + ursodeoxycholate [extracellular] → HCO3- [extracellular] + S-glutathionyl-ethacrynic acid [extracellular] + ursodeoxycholate [cytosol]
   Genes: SLCO1A2 and SLCO1B3
   Evidence: PMID 11076394, 11076396, 14579113 Closed in the default model.

282. Ursodeoxycholic acid transport via sodium cotransport
   2 Na+ [extracellular] + ursodeoxycholate [extracellular] → 2 Na+ [cytosol] + ursodeoxycholate [cytosol]
   Genes: SLC10A1 or SLC10A2
   Evidence: PMID 25210150, 26579438 Closed in the default model.

283. Ursodeoxycholic acid 3-sulfate ABC bile acid transporter
   ATP [cytosol] + H2O [cytosol] + Ursodeoxycholic acid 3-sulfate [cytosol] → ADP [cytosol] + H+ [cytosol] + Pi [cytosol] + Ursodeoxycholic acid 3-sulfate [extracellular]
   Genes: ABCC2 or ABCC3 or ABCG2 or ABCC4
   Evidence: PMID 19131563, 25210150 Closed in the default model.

284. Transport of Bile Acid, Sulfochenodeoxycholate, Active Transport
   ATP [cytosol] + H2O [cytosol] + sulfochenodeoxycholate [cytosol] → ADP [cytosol] + H+ [cytosol] + Pi [cytosol] + sulfochenodeoxycholate [extracellular]
   Genes: ABCC2 or ABCC3 or ABCG2 or ABCC4
   Evidence: PMID 19498215 Closed in the default model.

285. MAR05439
   2 Na+ [extracellular] + sulfochenodeoxycholate [extracellular] → 2 Na+ [cytosol] + sulfochenodeoxycholate [cytosol]
   Genes: SLC10A1 or SLC10A2
   Evidence: PMID 11076396, 11819755, 17404808, 6384004 Closed in the default model.

286. MAR06092
   glutathionyl-leukotriene C4 [cytosol] + HCO3- [cytosol] + sulfochenodeoxycholate [extracellular] → glutathionyl-leukotriene C4 [extracellular] + HCO3- [extracellular] + sulfochenodeoxycholate [cytosol]
   Genes: SLCO1A2 and SLCO1B3
   Evidence: PMID 11076394, 11076396, 14579113 Closed in the default model.

287. MAR06093
   HCO3- [cytosol] + S-glutathionyl-2-4-dinitrobenzene [cytosol] + sulfochenodeoxycholate [extracellular] → HCO3- [extracellular] + S-glutathionyl-2-4-dinitrobenzene [extracellular] + sulfochenodeoxycholate [cytosol]
   Genes: SLCO1A2 and SLCO1B3
   Evidence: PMID 11076394, 11076396, 14579113 Closed in the default model.

288. MAR06094
   HCO3- [cytosol] + S-glutathionyl-ethacrynic acid [cytosol] + sulfochenodeoxycholate [extracellular] → HCO3- [extracellular] + S-glutathionyl-ethacrynic acid [extracellular] + sulfochenodeoxycholate [cytosol]
   Genes: SLCO1A2 and SLCO1B3
   Evidence: PMID 11076394, 11076396, 14579113 Closed in the default model.

289. MAR06243
   serotonin [cytosol] → serotonin [extracellular]
   Genes: SLC22A2 or SLC22A3 or SLC29A4 or SLC22A1
   Evidence: PMID 12883891 Closed in the default model.

290. MAR06244
   2 K+ [cytosol] + 2 Na+ [extracellular] + serotonin [extracellular] → 2 K+ [extracellular] + 2 Na+ [cytosol] + serotonin [cytosol]
   Genes: SLC6A4 Closed in the default model.

291. MAR09612
   Na+ [extracellular] + serotonin [extracellular] → Na+ [cytosol] + serotonin [cytosol] Closed in the default model.

292. Serotonin Transport by Ent4
   H+ [extracellular] + serotonin [extracellular] → H+ [cytosol] + serotonin [cytosol]
   Genes: SLC29A4 Closed in the default model.

293. MAR01904
   acetylcholine [extracellular] + glutathionyl-leukotriene C4 [cytosol] + HCO3- [cytosol] → acetylcholine [cytosol] + glutathionyl-leukotriene C4 [extracellular] + HCO3- [extracellular]
   Genes: SLC7A9 or SLCO1A2 or SLCO1B3
   Evidence: PMID 14579113 Closed in the default model.

294. MAR06245
   acetylcholine [cytosol] → acetylcholine [extracellular]
   Genes: SLC22A2 or SLC22A3 or SLC22A1
   Evidence: PMID 12883891 Closed in the default model.

295. MAR01905
   acetylcholine [extracellular] + HCO3- [cytosol] + S-glutathionyl-2-4-dinitrobenzene [cytosol] → acetylcholine [cytosol] + HCO3- [extracellular] + S-glutathionyl-2-4-dinitrobenzene [extracellular]
   Genes: SLC7A9 or SLCO1A2 or SLCO1B3
   Evidence: PMID 14579113 Closed in the default model.

296. MAR07681
   3 acetylcholine [cytosol] + 2 ATP [cytosol] + 2 H2O [cytosol] → 3 acetylcholine [extracellular] + 2 ADP [cytosol] + 2 H+ [cytosol] + 2 Pi [cytosol]
   Genes: SLC18A3 Closed in the default model.

297. MAR01906
   acetylcholine [extracellular] + HCO3- [cytosol] + S-glutathionyl-ethacrynic acid [cytosol] → acetylcholine [cytosol] + HCO3- [extracellular] + S-glutathionyl-ethacrynic acid [extracellular]
   Genes: SLC7A9 or SLCO1A2 or SLCO1B3
   Evidence: PMID 14579113 Closed in the default model.

298. MAR08363
   acetylcholine [cytosol] → acetylcholine [nucleus] Closed in the default model.

299. Acetylcholine Secretion via Secretory Vesicle (ATP Driven)
   acetylcholine [cytosol] + ATP [cytosol] + H2O [cytosol] → acetylcholine [extracellular] + ADP [cytosol] + H+ [cytosol] + Pi [cytosol]
   Genes: SLC18A3
   Evidence: PMID 12827358, 15383652 Closed in the default model.

300. MAR06216
   acetylcholine [extracellular] + GSH [cytosol] + HCO3- [cytosol] → acetylcholine [cytosol] + GSH [extracellular] + HCO3- [extracellular]
   Genes: SLCO1A2 and SLCO1B3
   Evidence: PMID 14579113 Closed in the default model.

301. MAR04434
   HCO3- [cytosol] + histamine [extracellular] + S-glutathionyl-2-4-dinitrobenzene [cytosol] → HCO3- [extracellular] + histamine [cytosol] + S-glutathionyl-2-4-dinitrobenzene [extracellular]
   Genes: SLCO1A2 and SLCO1B3
   Evidence: PMID 14579113 Closed in the default model.

302. MAR04999
   histamine [cytosol] → histamine [extracellular]
   Genes: SLC22A2 or SLC22A3 or SLC22A1
   Evidence: PMID 12883891 Closed in the default model.

303. MAR04435
   HCO3- [cytosol] + histamine [extracellular] + S-glutathionyl-ethacrynic acid [cytosol] → HCO3- [extracellular] + histamine [cytosol] + S-glutathionyl-ethacrynic acid [extracellular]
   Genes: SLCO1A2 and SLCO1B3
   Evidence: PMID 14579113 Closed in the default model.

304. MAR07633
   2 ATP [cytosol] + 2 H2O [cytosol] + 3 histamine [cytosol] → 2 ADP [cytosol] + 2 H+ [cytosol] + 3 histamine [extracellular] + 2 Pi [cytosol]
   Genes: SLC18A1 or SLC18A2 Closed in the default model.

305. MAR04436
   GSH [cytosol] + HCO3- [cytosol] + histamine [extracellular] → GSH [extracellular] + HCO3- [extracellular] + histamine [cytosol]
   Genes: SLCO1A2 and SLCO1B3
   Evidence: PMID 14579113 Closed in the default model.

306. Histamine Secretion via Secretory Vesicle (ATP Driven), EC 2.7.1.1
   ATP [cytosol] + H2O [cytosol] + histamine [cytosol] → ADP [cytosol] + H+ [cytosol] + histamine [extracellular] + Pi [cytosol]
   Genes: SLC18A1 or SLC18A2
   Evidence: PMID 12827358, 15383652 Closed in the default model.

307. S-Adenosyl-L-Methionine:Histamine N-Tele-Methyltransferase, Extracellular
   histamine + SAM → H+ + SAH + N-methylhistamine  (extracellular)
   Genes: HNMT
   Evidence: PMID 12358773

308. Facilitated Diffusion Through Uniport Oct1 into Extracellular Space, EC 3.6.3.44
   N-methylhistamine [cytosol] ⇌ N-methylhistamine [extracellular]
   Genes: SLC22A3
   Evidence: PMID 12883891, 16648665

309. MAR04946
   2 HCO3- [cytosol] + sulfate [extracellular] → 2 HCO3- [extracellular] + sulfate [cytosol]
   Genes: SLC26A3 or SLC26A8 or SLC26A1 or SLC26A7 or SLC26A2 or SLC26A9 or SLC26A11
   Evidence: PMID 12759755 Closed in the default model.

310. MAR01913
   2 ATP [cytosol] + 2 H2O [cytosol] + sulfate [cytosol] → 2 ADP [cytosol] + 2 H+ [cytosol] + 2 Pi [cytosol] + sulfate [extracellular]
   Evidence: PMID 15297262 Closed in the default model.

311. MAR07699
   2 Na+ [extracellular] + sulfate [extracellular] → 2 Na+ [cytosol] + sulfate [cytosol]
   Genes: SLC13A1 or SLC13A4 Closed in the default model.

312. MAR06530
   chloride [extracellular] + 2 sulfate [cytosol] → chloride [cytosol] + 2 sulfate [extracellular]
   Genes: SLC26A6

313. MAR07700
   3 Na+ [extracellular] + sulfate [extracellular] → 3 Na+ [cytosol] + sulfate [cytosol]
   Genes: SLC13A1 Closed in the default model.

314. MAR04863
   succinate [cytosol] + sulfate [mitochondria] ⇌ succinate [mitochondria] + sulfate [cytosol]
   Genes: SLC25A10
   Evidence: PMID 14598172, 10585886, 4424886, 4441366, 5099217, 8329439

315. Mitochondrial Carrier (Mc) Tcdb:2.A.29.7.2
   citrate [cytosol] + succinate [mitochondria] ⇌ citrate [mitochondria] + succinate [cytosol]
   Genes: SLC25A1
   Evidence: PMID 14598172, 16919238, 17173541, 18406340, 8132483

316. Mitochondrial Carrier (Mc) Tcdb:2.A.29.7.2
   AKG [cytosol] + citrate [mitochondria] → AKG [mitochondria] + citrate [cytosol]
   Genes: SLC25A1
   Evidence: PMID 14598172, 16919238, 17173541, 18406340, 8132483 Closed in the default model.

317. Mitochondrial Carrier (Mc) Tcdb:2.A.29.7.2
   citrate [mitochondria] + oxalate [cytosol] → citrate [cytosol] + oxalate [mitochondria]
   Genes: SLC25A1
   Evidence: PMID 14598172, 16919238, 17173541, 18406340, 8132483 Closed in the default model.

318. MAR04862
   Pi [mitochondria] + succinate [cytosol] → Pi [cytosol] + succinate [mitochondria]
   Genes: SLC25A10
   Evidence: PMID 14598172, 10585886, 4424886, 4441366, 5099217, 8329439 Closed in the default model.

319. MAR04864
   succinate [cytosol] + sulfite [mitochondria] → succinate [mitochondria] + sulfite [cytosol]
   Genes: SLC25A10
   Evidence: PMID 14598172, 10585886, 4424886, 4441366, 5099217, 8329439 Closed in the default model.

320. MAR03951
   Na+ [cytosol] + sulfite [cytosol] ⇌ Na+ [extracellular] + sulfite [extracellular]

321. Transport of Methylmalonate, Antiport with Sulphite
   methylmalonate [cytosol] + sulfite [extracellular] ⇌ sulfite [cytosol] + methylmalonate [extracellular]
   Evidence: PMID 18213522

322. Transport of Methylmalonate, Antiport with Thio-Sulphate
   methylmalonate [cytosol] + thiosulfate [extracellular] ⇌ thiosulfate [cytosol] + methylmalonate [extracellular]
   Evidence: PMID 18213522

323. MAR06522
   malate [cytosol] + thiosulfate [mitochondria] ⇌ malate [mitochondria] + thiosulfate [cytosol]
   Genes: SLC25A10

324. MAR04184, EC 1.8.2.1
   2 ferricytochrome C [mitochondria] + H2O [cytosol] + sulfite [cytosol] → 2 ferrocytochrome C [mitochondria] + 2 H+ [cytosol] + sulfate [cytosol]
   Genes: SUOX
   Evidence: PMID 17459792

Subsystem: Transport reactions